A KEGG organism pathway
Organism: Paenibacillus sp. URB8-2 (Prokaryotes > Bacteria > Bacilli > Paenibacillus)
Projected from a reference pathway through KEGG orthologs, so not all of it need apply to this organism.
Only part of this genome's gene assignments is listed here.

Genes
- PUR_47900: UDP-GlcNAc:undecaprenyl-phosphate/decaprenyl-phosphate GlcNAc-1-phosphate transferase [K02851; EC 2.7.8.33, 2.7.8.35]

This pathway is O-Antigen repeat unit biosynthesis - Paenibacillus sp. URB8-2.
KEGG pathway paub00542
Class: Metabolism > Glycan biosynthesis and metabolism
